Lysosome - Arthrobacter sp. Hiyo8
KEGG pathway arh04142
Organism: Arthrobacter sp. Hiyo8 (Prokaryotes > Bacteria > Actinomycetota > Arthrobacter)
Derived from the reference map by orthology, which does not show that the pathway is active here.
Class: Cellular Processes > Transport and catabolism

Lysosomes are membrane-delimited organelles in animal cells serving as the cell's main digestive compartment to which all sorts of macromolecules are delivered for degradation. They contain more than 40 hydrolases in an acidic environment (pH of about 5). After synthesis in the ER, lysosomal enzymes are decorated with mannose-6-phosphate residues, which are recognized by mannose-6-phosphate receptors in the trans-Golgi network. They are packaged into clathrin-coated vesicles and are transported to late endosomes. Substances for digestion are acquired by the lysosomes via a series of processes including endocytosis, phagocytosis, and autophagy.

Genes:
* AHiyo8_61890: transmembrane protein 175 [K24915]
* AHiyo8_38590: alpha-L-fucosidase [K01206; EC 3.2.1.51]
* AHiyo8_35960: beta-hexosaminidase [K12373; EC 3.2.1.52]
* AHiyo8_21250: sialidase [K01186; EC 3.2.1.18]
